# 2-Oxocarboxylic acid metabolism - Xanthomonas hortorum pv. gardneri
KEGG pathway xga01210
Organism: Xanthomonas hortorum pv. gardneri (Prokaryotes > Bacteria > other Gammaproteobacteria > Xanthomonas)
Genes are placed on KEGG's reference pathway by orthology. The organism may not use every step.
Class: Pathway map

2-Oxocarboxylic acids, also called 2-oxo acids and alpha-keto acids, are the most elementary set of metabolites that includes pyruvate (2-oxopropanoate), 2-oxobutanoate, oxaloacetate (2-oxosuccinate) and 2-oxoglutarate. This diagram illustrates the architecture of chain extension and modification reaction modules for 2-oxocarboxylic acids. The chain extension module RM001 is a tricarboxylic pathway where acetyl-CoA derived carbon is used to extend the chain length by one. The chain modification modules RM002 (including RM032) and RM033, together with a reductive amination step (RC00006 or RC00036), generate basic and branched-chain amino acids, respectively. The modification module RM030 is used in the biosynthesis of glucosinolates, a class of plant secondary metabolites, for conversion to oxime followed by addition of thio-glucose moiety. Furthermore, the chain extension from 2-oxoadipate to 2-oxosuberate is followed by coenzyme B biosynthesis in methonogenic archaea.

Valine/isoleucine biosynthesis, pyruvate => valine / 2-oxobutanoate => isoleucine (module M00019, complete in this genome)
1. Pyruvate => (S)-2-Acetolactate. (S)-2-Acetolactate + CO2 <=> 2 Pyruvate (R00226, EC 2.2.1.6). Catalysed by acetolactate synthase I/II/III large subunit: BI317_19375; acetolactate synthase II small subunit: BI317_19380.
2. (S)-2-Acetolactate <=> 3-Hydroxy-3-methyl-2-oxobutanoic acid (R05071, EC 1.1.1.86). Catalysed by ketol-acid reductoisomerase: BI317_19370.
3. 3-Hydroxy-3-methyl-2-oxobutanoic acid => (R)-2,3-Dihydroxy-3-methylbutanoate. (R)-2,3-Dihydroxy-3-methylbutanoate + NADP+ <=> 3-Hydroxy-3-methyl-2-oxobutanoic acid + NADPH + H+ (R04440, EC 1.1.1.86). Catalysed by ketol-acid reductoisomerase: BI317_19370.
  Alternative to steps 2-3: (S)-2-Acetolactate => (R)-2,3-Dihydroxy-3-methylbutanoate. (R)-2,3-Dihydroxy-3-methylbutanoate + NADP+ <=> (S)-2-Acetolactate + NADPH + H+ (R04439, EC 1.1.1.86). Catalysed by ketol-acid reductoisomerase: BI317_19370.
4. (R)-2,3-Dihydroxy-3-methylbutanoate => 3-Methyl-2-oxobutanoic acid. (R)-2,3-Dihydroxy-3-methylbutanoate <=> 3-Methyl-2-oxobutanoic acid + H2O (R04441, EC 4.2.1.9). Catalysed by dihydroxy-acid dehydratase: BI317_22155.
5. 3-Methyl-2-oxobutanoic acid <=> L-Valine. L-Valine + 2-Oxoglutarate <=> 3-Methyl-2-oxobutanoic acid + L-Glutamate (R01214, EC 2.6.1.42). Catalysed by branched-chain amino acid aminotransferase: BI317_05435.
6. New starting compound: 2-Oxobutanoate => (S)-2-Aceto-2-hydroxybutanoate. Pyruvate + 2-Oxobutanoate <=> (S)-2-Aceto-2-hydroxybutanoate + CO2 (R08648, EC 2.2.1.6). Catalysed by acetolactate synthase I/II/III large subunit: BI317_19375; acetolactate synthase II small subunit: BI317_19380.
7. (S)-2-Aceto-2-hydroxybutanoate <=> (R)-3-Hydroxy-3-methyl-2-oxopentanoate (R05069, EC 1.1.1.86). Catalysed by ketol-acid reductoisomerase: BI317_19370.
8. (R)-3-Hydroxy-3-methyl-2-oxopentanoate => (R)-2,3-Dihydroxy-3-methylpentanoate. (R)-2,3-Dihydroxy-3-methylpentanoate + NADP+ <=> (R)-3-Hydroxy-3-methyl-2-oxopentanoate + NADPH + H+ (R05068, EC 1.1.1.86). Catalysed by ketol-acid reductoisomerase: BI317_19370.
9. (R)-2,3-Dihydroxy-3-methylpentanoate => (S)-3-Methyl-2-oxopentanoic acid. (R)-2,3-Dihydroxy-3-methylpentanoate <=> (S)-3-Methyl-2-oxopentanoic acid + H2O (R05070, EC 4.2.1.9). Catalysed by dihydroxy-acid dehydratase: BI317_22155.
10. (S)-3-Methyl-2-oxopentanoic acid <=> L-Isoleucine. L-Isoleucine + 2-Oxoglutarate <=> (S)-3-Methyl-2-oxopentanoic acid + L-Glutamate (R02199, EC 2.6.1.42). Catalysed by branched-chain amino acid aminotransferase: BI317_05435.

Citrate cycle, first carbon oxidation, oxaloacetate => 2-oxoglutarate (module M00010, complete in this genome)
1. Oxaloacetate + Acetyl-CoA => Citrate. Citrate + CoA <=> Acetyl-CoA + H2O + Oxaloacetate (R00351, EC 2.3.3.1, 2.3.3.5). Catalysed by citrate synthase: BI317_19035; 2-methylcitrate synthase: BI317_06630.
2. Citrate => Isocitrate. Citrate <=> cis-Aconitate + H2O (R01325, EC 4.2.1.3). Catalysed by aconitate hydratase: BI317_13355; aconitate hydratase 2 / 2-methylisocitrate dehydratase: BI317_13340. Then: Isocitrate <=> cis-Aconitate + H2O (R01900, EC 4.2.1.3). Catalysed by aconitate hydratase: BI317_13355; aconitate hydratase 2 / 2-methylisocitrate dehydratase: BI317_13340. Alternatively: Citrate <=> Isocitrate (R01324, EC 4.2.1.3). Catalysed by aconitate hydratase: BI317_13355; aconitate hydratase 2 / 2-methylisocitrate dehydratase: BI317_13340.
3. Isocitrate => 2-Oxoglutarate. Isocitrate + NADP+ <=> Oxalosuccinate + NADPH + H+ (R01899, EC 1.1.1.42). Catalysed by isocitrate dehydrogenase: BI317_03310. Then: Oxalosuccinate <=> 2-Oxoglutarate + CO2 (R00268, EC 1.1.1.42). Catalysed by isocitrate dehydrogenase: BI317_03310. Alternatively: Isocitrate + NADP+ <=> 2-Oxoglutarate + CO2 + NADPH + H+ (R00267, EC 1.1.1.42). Catalysed by isocitrate dehydrogenase: BI317_03310. Alternatively: Isocitrate + NAD+ <=> 2-Oxoglutarate + CO2 + NADH + H+ (R00709, EC 1.1.1.41). Catalysed by isocitrate dehydrogenase (NAD+): BI317_06020.

Leucine biosynthesis, 2-oxoisovalerate => 2-oxoisocaproate (module M00432, complete in this genome)
1. 3-Methyl-2-oxobutanoic acid + Acetyl-CoA => alpha-Isopropylmalate. alpha-Isopropylmalate + CoA <=> Acetyl-CoA + 3-Methyl-2-oxobutanoic acid + H2O (R01213, EC 2.3.3.13). Catalysed by 2-isopropylmalate synthase: BI317_19390.
2. alpha-Isopropylmalate => (2R,3S)-3-Isopropylmalate. alpha-Isopropylmalate <=> 2-Isopropylmaleate + H2O (R03968, EC 4.2.1.33). Catalysed by 3-isopropylmalate/(R)-2-methylmalate dehydratase large subunit: BI317_19410; 3-isopropylmalate/(R)-2-methylmalate dehydratase small subunit: BI317_19405. Then: (2R,3S)-3-Isopropylmalate <=> 2-Isopropylmaleate + H2O (R04001, EC 4.2.1.33). Catalysed by 3-isopropylmalate/(R)-2-methylmalate dehydratase large subunit: BI317_19410; 3-isopropylmalate/(R)-2-methylmalate dehydratase small subunit: BI317_19405.
3. (2R,3S)-3-Isopropylmalate => 4-Methyl-2-oxopentanoate. (2R,3S)-3-Isopropylmalate + NAD+ <=> (2S)-2-Isopropyl-3-oxosuccinate + NADH + H+ (R04426, EC 1.1.1.85). Catalysed by 3-isopropylmalate dehydrogenase: BI317_19395. Then: 4-Methyl-2-oxopentanoate + CO2 <=> (2S)-2-Isopropyl-3-oxosuccinate (R01652). Non-enzymatic.

Ornithine biosynthesis, glutamate => ornithine (module M00028, partly present)
1. L-Glutamate => N-Acetyl-L-glutamate. Acetyl-CoA + L-Glutamate <=> CoA + N-Acetyl-L-glutamate (R00259, EC 2.3.1.1). Catalysed by bifunctional N-acetylglutamate synthase/kinase: BI317_11415.
2. N-Acetyl-L-glutamate => N-Acetyl-L-glutamate 5-phosphate. ATP + N-Acetyl-L-glutamate <=> ADP + N-Acetyl-L-glutamate 5-phosphate (R02649, EC 2.7.2.8). Catalysed by bifunctional N-acetylglutamate synthase/kinase: BI317_11415.
3. N-Acetyl-L-glutamate 5-phosphate => N-Acetyl-L-glutamate 5-semialdehyde. Reaction R03443. No gene is listed for this step.
4. N-Acetyl-L-glutamate 5-semialdehyde => N-Acetylornithine. N-Acetylornithine + 2-Oxoglutarate <=> N-Acetyl-L-glutamate 5-semialdehyde + L-Glutamate (R02283, EC 2.6.1.11). Catalysed by acetylornithine/N-succinyldiaminopimelate aminotransferase: BI317_19230.
5. N-Acetylornithine => L-Ornithine. N-Acetylornithine + H2O <=> Acetate + L-Ornithine (R00669, EC 3.5.1.16). Catalysed by acetylornithine deacetylase: BI317_11410.

Isoleucine biosynthesis, pyruvate => 2-oxobutanoate (module M00535, partly present)
1. Pyruvate => (R)-2-Methylmalate. Reaction R07399. No gene is listed for this step.
2. (R)-2-Methylmalate => 2-Methylmaleate. (R)-2-Methylmalate <=> 2-Methylmaleate + H2O (R03896, EC 4.2.1.35). Catalysed by 3-isopropylmalate/(R)-2-methylmalate dehydratase large subunit: BI317_19410; 3-isopropylmalate/(R)-2-methylmalate dehydratase small subunit: BI317_19405.
3. 2-Methylmaleate => D-erythro-3-Methylmalate. 2-Methylmaleate + H2O <=> D-erythro-3-Methylmalate (R03898, EC 4.2.1.35). Catalysed by 3-isopropylmalate/(R)-2-methylmalate dehydratase large subunit: BI317_19410; 3-isopropylmalate/(R)-2-methylmalate dehydratase small subunit: BI317_19405.
4. D-erythro-3-Methylmalate => 2-Oxobutanoate. 2-Oxobutanoate + CO2 + NADH + H+ <=> D-erythro-3-Methylmalate + NAD+ (R00994, EC 1.1.1.85). Catalysed by 3-isopropylmalate dehydrogenase: BI317_19395.

Further reactions
  4-Phospho-L-aspartate => L-Aspartate 4-semialdehyde. L-Aspartate 4-semialdehyde + Orthophosphate + NADP+ <=> 4-Phospho-L-aspartate + NADPH + H+ (R02291, EC 1.2.1.11). Catalysed by aspartate-semialdehyde dehydrogenase: BI317_09030.
  2-Oxoglutarate <=> L-Glutamate. L-Alanine + 2-Oxoglutarate <=> Pyruvate + L-Glutamate (R00258, EC 2.6.1.2). Catalysed by alanine-synthesizing transaminase: BI317_19620.
  2-Oxoglutarate => Succinyl-CoA. 2-Oxoglutarate + CoA + NAD+ <=> Succinyl-CoA + CO2 + NADH + H+ (R08549, EC 1.2.1.105). Catalysed by 2-oxoglutarate dehydrogenase E1 component: BI317_15560; dihydrolipoyl dehydrogenase: BI317_03780, BI317_15570; 2-oxoglutarate dehydrogenase E2 component (dihydrolipoamide succinyltransferase): BI317_15565.
  2-Oxoadipate => Glutaryl-CoA. 2-Oxoadipate + CoA + NAD+ <=> Glutaryl-CoA + CO2 + NADH + H+ (R01933, EC 1.2.1.-). Catalysed by dihydrolipoyl dehydrogenase: BI317_03780, BI317_15570; 2-oxoglutarate dehydrogenase E2 component (dihydrolipoamide succinyltransferase): BI317_15565.
  2-Oxoadipate <=> L-2-Aminoadipate. L-2-Aminoadipate + 2-Oxoglutarate <=> 2-Oxoadipate + L-Glutamate (R01939, EC 2.6.1.39). Catalysed by 2-aminoadipate transaminase: BI317_13460.
  Pyruvate => Acetyl-CoA. Pyruvate + CoA + NAD+ <=> Acetyl-CoA + CO2 + NADH + H+ (R00209, EC 1.2.1.104). Catalysed by pyruvate dehydrogenase E1 component: BI317_20805; dihydrolipoyl dehydrogenase: BI317_03780, BI317_15570; pyruvate dehydrogenase E2 component (dihydrolipoyllysine-residue acetyltransferase): BI317_03770.
  3-Methyl-2-oxobutanoic acid => 2-Methylpropanoyl-CoA. 3-Methyl-2-oxobutanoic acid + CoA + NAD+ <=> 2-Methylpropanoyl-CoA + CO2 + NADH + H+ (R01210, EC 1.2.1.25). Catalysed by 2-oxoisovalerate dehydrogenase E1 component subunit alpha: BI317_21720; 2-oxoisovalerate dehydrogenase E1 component subunit beta: BI317_21725; dihydrolipoyl dehydrogenase: BI317_03780, BI317_15570; 2-oxoisovalerate dehydrogenase E2 component (dihydrolipoyl transacylase): BI317_21735.
  2-Oxobutanoate <=> (S)-2-Aminobutanoate. (S)-2-Aminobutanoate + 2-Oxoglutarate <=> 2-Oxobutanoate + L-Glutamate (R10991, EC 2.6.1.42). Catalysed by branched-chain amino acid aminotransferase: BI317_05435.
  (S)-3-Methyl-2-oxopentanoic acid => (S)-2-Methylbutanoyl-CoA. (S)-3-Methyl-2-oxopentanoic acid + CoA + NAD+ <=> (S)-2-Methylbutanoyl-CoA + CO2 + NADH + H+ (R03171, EC 1.2.1.25). Catalysed by 2-oxoisovalerate dehydrogenase E1 component subunit alpha: BI317_21720; 2-oxoisovalerate dehydrogenase E1 component subunit beta: BI317_21725; dihydrolipoyl dehydrogenase: BI317_03780, BI317_15570; 2-oxoisovalerate dehydrogenase E2 component (dihydrolipoyl transacylase): BI317_21735.
  alpha-Isopropylmalate => (2R,3S)-3-Isopropylmalate. (2R,3S)-3-Isopropylmalate <=> alpha-Isopropylmalate (R10170, EC 4.2.1.33). Catalysed by 3-isopropylmalate/(R)-2-methylmalate dehydratase large subunit: BI317_19410; 3-isopropylmalate/(R)-2-methylmalate dehydratase small subunit: BI317_19405.
  (2R,3S)-3-Isopropylmalate => 4-Methyl-2-oxopentanoate. (2R,3S)-3-Isopropylmalate + NAD+ <=> 4-Methyl-2-oxopentanoate + CO2 + NADH + H+ (R10052, EC 1.1.1.85). Catalysed by 3-isopropylmalate dehydrogenase: BI317_19395.
  4-Methyl-2-oxopentanoate <=> L-Leucine. L-Leucine + 2-Oxoglutarate <=> 4-Methyl-2-oxopentanoate + L-Glutamate (R01090, EC 2.6.1.42). Catalysed by branched-chain amino acid aminotransferase: BI317_05435.
  4-Methyl-2-oxopentanoate => 3-Methylbutanoyl-CoA. 4-Methyl-2-oxopentanoate + CoA + NAD+ <=> 3-Methylbutanoyl-CoA + CO2 + NADH + H+ (R01651, EC 1.2.1.25). Catalysed by 2-oxoisovalerate dehydrogenase E1 component subunit alpha: BI317_21720; 2-oxoisovalerate dehydrogenase E1 component subunit beta: BI317_21725; dihydrolipoyl dehydrogenase: BI317_03780, BI317_15570; 2-oxoisovalerate dehydrogenase E2 component (dihydrolipoyl transacylase): BI317_21735.
  L-Alanine <=> Pyruvate. L-Alanine + Glyoxylate <=> Pyruvate + Glycine (R00369, EC 2.6.1.-). Catalysed by 2-aminoadipate transaminase: BI317_13460.
  2-(2'-Methylthio)ethylmalic acid <=> 3-(2'-Methylthio)ethylmalic acid (R08620, EC 4.2.1.170). Catalysed by 3-isopropylmalate/(R)-2-methylmalate dehydratase large subunit: BI317_19410.
  Links 2-Oxo-5-methylthiopentanoic acid and Homomethionine. 2-Oxo-5-methylthiopentanoic acid + L-Amino acid <=> Homomethionine + 2-Oxo acid (R08622, EC 2.6.1.-). Catalysed by branched-chain amino acid aminotransferase: BI317_05435.
  2-(3'-Methylthio)propylmalic acid <=> 3-(3'-Methylthio)propylmalic acid (R08624, EC 4.2.1.170). Catalysed by 3-isopropylmalate/(R)-2-methylmalate dehydratase large subunit: BI317_19410.
  Links 2-Oxo-6-methylthiohexanoic acid and Dihomomethionine. 2-Oxo-6-methylthiohexanoic acid + L-Amino acid <=> Dihomomethionine + 2-Oxo acid (R08626, EC 2.6.1.-). Catalysed by branched-chain amino acid aminotransferase: BI317_05435.
  2-(4'-Methylthio)butylmalic acid <=> 3-(4'-Methylthio)butylmalic acid (R08628, EC 4.2.1.170). Catalysed by 3-isopropylmalate/(R)-2-methylmalate dehydratase large subunit: BI317_19410.
  2-(5'-Methylthio)pentylmalic acid <=> 3-(5'-Methylthio)pentylmalic acid (R08634, EC 4.2.1.170). Catalysed by 3-isopropylmalate/(R)-2-methylmalate dehydratase large subunit: BI317_19410.
  2-(6'-Methylthio)hexylmalic acid <=> 3-(6'-Methylthio)hexylmalic acid (R08641, EC 4.2.1.170). Catalysed by 3-isopropylmalate/(R)-2-methylmalate dehydratase large subunit: BI317_19410.
  2-(7'-Methylthio)heptylmalic acid <=> 3-(7'-Methylthio)heptylmalic acid (R08645, EC 4.2.1.170). Catalysed by 3-isopropylmalate/(R)-2-methylmalate dehydratase large subunit: BI317_19410.

Modules complete in this genome
  Valine/isoleucine biosynthesis, pyruvate => valine / 2-oxobutanoate => isoleucine (M00019)
  Citrate cycle, first carbon oxidation, oxaloacetate => 2-oxoglutarate (M00010)
  Citrate cycle, second carbon oxidation, 2-oxoglutarate => oxaloacetate (M00011)
  Leucine biosynthesis, 2-oxoisovalerate => 2-oxoisocaproate (M00432)
  Pyruvate oxidation, pyruvate => acetyl-CoA (M00307)
